EMBL GEMs Gluconobacter oxydans 621H: Transport, extracellular
Organism: Gluconobacter oxydans 621H
34 reactions and 11 genes.
The model file names no subsystems; reactions are grouped by the subsystem or pathway that their identifiers have in BiGG, VMH, KEGG or MetaCyc, so a group may be only a fragment of its pathway.

1. 4 aminobutyrate reversible transport in via proton symport (ABUTt2r)
   4-Aminobutanoate [extracellular space] + H+ [extracellular space] <-> 4-Aminobutanoate [cytosol] + H+ [cytosol]
   Genes: WP_024716563.1

2. Acetaldehyde reversible transport (ACALDt)
   Acetaldehyde [extracellular space] <-> Acetaldehyde [cytosol]
   Genes: none (spontaneous)

3. 2 oxoglutarate reversible transport via symport (AKGt2r)
   2-Oxoglutarate [extracellular space] + H+ [extracellular space] <-> 2-Oxoglutarate [cytosol] + H+ [cytosol]
   Genes: WP_011251940.1

4. L arganine reversible transport via proton symport (ARGt2r)
   L-Arginine [extracellular space] + H+ [extracellular space] -> L-Arginine [cytosol] + H+ [cytosol]
   Genes: WP_011253812.1

5. Aspartate transport via proton symport (2 H) (ASPt2_2)
   L-Aspartate [extracellular space] + 2 H+ [extracellular space] -> L-Aspartate [cytosol] + 2 H+ [cytosol]
   Genes: WP_011252847.1

6. Benzoate transport (diffusion) (BZt)
   Benzoate [extracellular space] <-> Benzoate [cytosol]
   Genes: none (spontaneous)

7. CO2 transporter via diffusion (CO2t)
   CO2 [extracellular space] <-> CO2 [cytosol]
   Genes: none (spontaneous)

8. Deoxyadenosine transport in via proton symport (DADNt2)
   Deoxyadenosine [extracellular space] + H+ [extracellular space] -> Deoxyadenosine [cytosol] + H+ [cytosol]
   Genes: WP_011252727.1 or WP_034954315.1

9. Deoxycytidine transport in via proton symport (DCYTt2)
   Deoxycytidine [extracellular space] + H+ [extracellular space] -> Deoxycytidine [cytosol] + H+ [cytosol]
   Genes: WP_034954315.1

10. D lactate transport via proton symport (D_LACt2)
   H+ [extracellular space] + D-Lactate [extracellular space] <-> H+ [cytosol] + D-Lactate [cytosol]
   Genes: WP_049750745.1

11. Deoxyuridine transport in via proton symport (DURIt2)
   Deoxyuridine [extracellular space] + H+ [extracellular space] -> Deoxyuridine [cytosol] + H+ [cytosol]
   Genes: WP_034954315.1

12. Ethanolamine transport via diffusion  extracellular (ETHAt)
   Ethanolamine [extracellular space] <-> Ethanolamine [cytosol]

13. Formate transport via diffusion (FORt)
   Formate [extracellular space] <-> Formate [cytosol]

14. Fumarate transport via proton symport (2 H) (FUMt2_2)
   Fumarate [extracellular space] + 2 H+ [extracellular space] -> Fumarate [cytosol] + 2 H+ [cytosol]
   Genes: WP_011252847.1

15. D-glucose transport in via proton symport (GLCt2)
   D-Glucose [extracellular space] + H+ [extracellular space] -> D-Glucose [cytosol] + H+ [cytosol]
   Genes: WP_011252225.1 or WP_011253004.1

16. Glyceraldehyde facilitated diffusion (GLYALDt)
   D-Glyceraldehyde [extracellular space] <-> D-Glyceraldehyde [cytosol]
   Genes: WP_024717097.1

17. Glycolate transport via proton symport, reversible (GLYCLTt2r)
   Glycolate [extracellular space] + H+ [extracellular space] <-> Glycolate [cytosol] + H+ [cytosol]
   Genes: WP_049750745.1

18. Glycerol transport via channel (GLYCt)
   Glycerol [cytosol] <-> Glycerol [extracellular space]
   Genes: WP_024717097.1

19. Guanosine transport in via proton symport (GSNt2)
   Guanosine [extracellular space] + H+ [extracellular space] -> Guanosine [cytosol] + H+ [cytosol]
   Genes: WP_011252727.1

20. Guanine reversible transport via proton symport (GUAt2r)
   Guanine [extracellular space] + H+ [extracellular space] -> Guanine [cytosol] + H+ [cytosol]
   Genes: WP_024717205.1

21. H2O transport via diffusion (H2Ot)
   H2O [extracellular space] <-> H2O [cytosol]
   Genes: none (spontaneous)

22. H2St
   Hydrogen sulfide [extracellular space] <-> Hydrogen sulfide [cytosol]
   Genes: none (spontaneous)

23. Hypoxanthine reversible transport via proton symport (HXANt2r)
   H+ [extracellular space] + Hypoxanthine [extracellular space] -> H+ [cytosol] + Hypoxanthine [cytosol]
   Genes: WP_024717205.1

24. L lactate reversible transport via proton symport (L_LACt2r)
   H+ [extracellular space] + L-Lactate [extracellular space] <-> H+ [cytosol] + L-Lactate [cytosol]
   Genes: WP_049750745.1

25. Malate transport via proton symport (2 H) (MALt2_2)
   2 H+ [extracellular space] + L-Malate [extracellular space] -> 2 H+ [cytosol] + L-Malate [cytosol]
   Genes: WP_011252847.1

26. D mannose transport in via proton symport (MANt2)
   H+ [extracellular space] + D-Mannose [extracellular space] -> H+ [cytosol] + D-Mannose [cytosol]

27. Ammonia reversible transport (NH4t)
   Ammonium [extracellular space] <-> Ammonium [cytosol]
   Genes: none (spontaneous)

28. NO transport (diffusion) (NOt)
   Nitric oxide [extracellular space] <-> Nitric oxide [cytosol]

29. O2 transport  diffusion (O2t)
   O2 [extracellular space] <-> O2 [cytosol]
   Genes: none (spontaneous)

30. Spermidine transport out via proton antiport (SPMDt3)
   Spermidine [cytosol] + H+ [extracellular space] -> H+ [cytosol] + Spermidine [extracellular space]

31. Succinate transport via proton symport (2 H) (SUCCt2_2)
   2 H+ [extracellular space] + Succinate [extracellular space] -> 2 H+ [cytosol] + Succinate [cytosol]
   Genes: WP_011252847.1

32. Urea transport via facilitate diffusion (UREAt)
   Urea [extracellular space] <-> Urea [cytosol]
   Genes: WP_024717097.1

33. Uridine transport in via proton symport (URIt2)
   H+ [extracellular space] + Uridine [extracellular space] -> H+ [cytosol] + Uridine [cytosol]
   Genes: WP_034954315.1

34. Xanthosine transport in via proton symport (XTSNt2)
   H+ [extracellular space] + Xanthosine [extracellular space] <-> H+ [cytosol] + Xanthosine [cytosol]
   Genes: WP_011252727.1

Genes: WP_024716563.1, WP_011251940.1, WP_011253812.1, WP_011252847.1, WP_011252727.1, WP_034954315.1, WP_049750745.1, WP_011252225.1, WP_011253004.1, WP_024717097.1, WP_024717205.1